KBase model GCF_000982715.1, a genome-scale metabolic model of Rhodococcus aetherivorans: subsystems with one or two reactions
The model file names no subsystems; reactions are grouped by the subsystem or pathway that their identifiers have in BiGG, VMH, KEGG or MetaCyc, so a group may be only a fragment of its pathway.

Biosynthesis of siderophore group nonribosomal peptides
- H2O + Isochorismate → Pyruvate + 2,3-Dihydroxy-2,3-dihydrobenzoate in the cytosol. Isochorismate pyruvate-hydrolase (EC 3.3.2.1), encoded by AAT18_RS09000.

Cysteine Metabolism
- H2O + ATP + GTP + Sulfate ⇌ Phosphate + PPi + GDP + H+ + APS in the cytosol. Sulfate adenyltransferase, encoded by AAT18_RS16080 and AAT18_RS16075 and AAT18_RS10045 and AAT18_RS10050.
- H2S2O3 + O-Acetyl-L-serine + trdrd → Acetate + H+ + Sulfite + L-Cysteine + trdox in the cytosol. O3-acetyl-L-serine:thiosulfate 2-amino-2-carboxyethyltransferase (reducing, L-cysteine-forming) (EC 2.5.1.47, 2.5.1.49), encoded by AAT18_RS22085 and AAT18_RS22480.

Alternate Carbon Metabolism
- H2O + LACT ⇌ D-Glucose + Galactose in the cytosol. Lactose galactohydrolase (EC 3.2.1.108, 3.2.1.23), encoded by AAT18_RS14950.
- Maltose + Maltohexaose ⇌ D-Glucose + Maltoheptaose in the cytosol. Amylomaltase (maltohexaose) (EC 2.4.1.25), encoded by AAT18_RS09765.

(aminomethyl)phosphonate degradation
- H2O + PPi → 2 Phosphate + H+ in the cytosol. diphosphate phosphohydrolase (EC 3.6.1.1), encoded by AAT18_RS03390.

Methionine Metabolism
- L-Serine + Homocysteine ⇌ H2O + Cystathionine in the cytosol. L-Serine hydro-lyase (adding homocysteine) (EC 4.2.1.22), encoded by AAT18_RS07650.

Ascorbate and aldarate metabolism
- O2 + L-Gulonolactone → H2O2 + L-xylo-Hexulonolactone in the cytosol. L-gulono-1,4-lactone:oxygen 2-oxidoreductase (EC 1.1.3.8), encoded by AAT18_RS08640.
- L-Ascorbate + H+ ⇌ L-xylo-Hexulonolactone in the cytosol. rxn00449 (EC 1.1.3.8), encoded by AAT18_RS08640.

Polycyclic aromatic hydrocarbon degradation
- NADH + O2 + 2 H+ + 1-Hydroxy-2-naphthoate → H2O + NAD + CO2 + 1,2-Naphthalenediol in the cytosol. 1-hydroxy-2-naphthoate,NADH:oxygen oxidoreductase (2-hydroxylating, decarboxylating) (EC 1.14.13.1, 1.14.13.135), encoded by AAT18_RS08800 and AAT18_RS07175.

Transport, Vacuolar
- H2O [cytosol] → H2O [extracellular space]. H2Ot5, no gene assigned.
- L-Lysine [cytosol] + H+ [extracellular space] ⇌ L-Lysine [extracellular space] + H+ [cytosol]. L-lysine transport out via proton antiport reversible, encoded by AAT18_RS04755 and AAT18_RS01855.

Purine and Pyrimidine Biosynthesis
- S-Dihydroorotate + Menaquinone 8 → Orotate + Menaquinol 8 in the cytosol. dihydroorotic acid (menaquinone-8) (EC 1.3.3.1), encoded by AAT18_RS13465.

Cyanoamino acid metabolism
- L-Glutamate + L-3-Cyanoalanine ⇌ H2O + gamma-Glutamyl-beta-cyanoalanine in the cytosol. (5-Glutamyl)-peptide:amino-acid 5-glutamyltransferase (EC 2.3.2.2), encoded by AAT18_RS25815 and AAT18_RS02365.

Vitamin B12 metabolism
- 0.5 O2 + H+ + Precorrin 3A ⇌ Precorrin 3B in the cytosol. Precorrin 3A + Oxygen <=> Precorrin 3B, encoded by AAT18_RS13820 and AAT18_RS20365.

Butirosin and neomycin biosynthesis
- NADH + FMN + 2 H+ → NAD + FMNH2 in the cytosol. FMNH2:NAD+ oxidoreductase (EC 1.5.1.-, 1.5.1.29, 1.5.1.39), encoded by AAT18_RS25530 and AAT18_RS25765 and AAT18_RS09645.

catechol degradation to beta-ketoadipate
- Muconolactone ⇌ H+ + cis,cis-Muconate in the cytosol. 2,5-Dihydro-5-oxofuran-2-acetate lyase (decyclizing) (EC 5.5.1.1), encoded by AAT18_RS22080 and AAT18_RS24315.
- Muconolactone ⇌ 3-oxoadipate-enol-lactone in the cytosol. 5-oxo-2,5-dihydrofuran-2-acetate delta3-delat2-isomerase (EC 5.3.3.4), encoded by AAT18_RS24310.

Teichoic acid biosynthesis
- Isopentenyldiphosphate + all-trans-Hexaprenyl diphosphate → PPi + H+ + all-trans-Heptaprenyl diphosphate in the cytosol. trans-hexaprenyltranstransferase (EC 2.5.1.-, 2.5.1.30), encoded by AAT18_RS18975.

superpathway of phospholipid biosynthesis I (bacteria)
- Glycerol-3-phosphate + strcoa → CoA + 1-octadecanoyl-sn-glycerol 3-phosphate in the cytosol. acyl-CoA:sn-glycerol-3-phosphate 1-O-acyltransferase (EC 2.3.1.15), encoded by AAT18_RS05760.

Peptidoglycan Metabolism
- ATP + NH3 + Undecaprenyl-diphospho-N-acetylmuramoyl-(N-acetylglucosamine)-L-alanyl-D-glutamyl-L-lysyl-D-alanyl-D-alanine → ADP + Phosphate + H+ + Undecaprenyl-diphospho-N-acetylmuramoyl-(N-acetylglucosamine)-L-alanyl-D-glutaminyl-L-lysyl-D-alanyl-D-alanine in the cytosol. Undecaprenyl-diphospho-N-acetylmuramoyl-(N-acetylglucosamine)- (EC 6.3.1.2), encoded by AAT18_RS15660 and AAT18_RS15610 and AAT18_RS10980.

Aminobenzoate degradation
- H2O + Benzamide → NH3 + Benzoate in the cytosol. Acylamide aminohydrolase (EC 3.5.1.4), encoded by AAT18_RS21775.

Transport, Outer Membrane Porin
- fe3 [extracellular space] → fe3 [cytosol]. FE3t4, encoded by AAT18_RS07540 and AAT18_RS07545.
- K+ [extracellular space] ⇌ K+ [cytosol]. Potassium uptake (EC 1.A.1.-.-), encoded by AAT18_RS07690 and AAT18_RS16770.

1,3-propanediol biosynthesis (engineered)
- D-Glucose [extracellular space] + H+ [extracellular space] ⇌ D-Glucose [cytosol] + H+ [cytosol]. D-glucose transport in via proton symport, encoded by AAT18_RS12245 and AAT18_RS25365.

superoxide radicals degradation
- 2 H+ + 2 O2- → O2 + H2O2 in the cytosol. Superoxide:superoxide oxidoreductase (EC 1.15.1.1), encoded by AAT18_RS19990 or AAT18_RS00835.

superpathway of chorismate metabolism
- H2O + GTP → Formate + H+ + 7,8-Dihydroneopterin 3'-triphosphate in the cytosol. GTP 7,8-8,9-dihydrolase (EC 3.5.4.16), encoded by AAT18_RS03425.
- 1-4-Dihydroxy-2-naphthoate + Farnesylfarnesylgeraniol → CO2 + PPi + 2-Demethylmenaquinol 8 in the cytosol. 1,4-dihydroxy-2-naphthoate octaprenyltransferase (EC 2.5.1.74), no gene assigned.

TCA cycle VII (acetate-producers)
- L-Malate + Ubiquinone-8 → Oxaloacetate + Ubiquinol-8 in the cytosol. FAD-dependent malate dehydrogenase (EC 1.1.5.4, 1.1.99.16), encoded by AAT18_RS11550.

Dioxin degradation
- NADH + O2 + 2 H+ + SALC → H2O + NAD + CO2 + Catechol in the cytosol. salicylate,NADH:oxygen oxidoreductase (1-hydroxylating, decarboxylating) (EC 1.14.13.1), encoded by AAT18_RS08800 and AAT18_RS07175.

Oxidoreduction of electron transfer metabolites
- NADH [cytosol] + 4.5 H+ [cytosol] + Ubiquinone-8 [cytosol] ⇌ NAD [cytosol] + 3.5 H+ [extracellular space] + Ubiquinol-8 [cytosol]. NADH dehydrogenase (ubiquinone-8 & 3.5 protons) (EC 1.6.5.3), encoded by AAT18_RS14480 and AAT18_RS14470 and AAT18_RS14520 and AAT18_RS14500 and AAT18_RS14490 and AAT18_RS14505 and AAT18_RS14485 and AAT18_RS14475 and AAT18_RS14510 and AAT18_RS14515 and AAT18_RS14465 and AAT18_RS14460 and AAT18_RS14495.

Alanine and Aspartate Metabolism
- H2O + FAD + H+ + D-Alanine ⇌ NH3 + Pyruvate + FADH2 in the cytosol. D-Amino acid dehydrogenase (EC 1.4.99.1), encoded by AAT18_RS19895.

Lipids
- NADH + H+ + (2E)-Hexadecenoyl-CoA → NAD + Palmitoyl-CoA in the cytosol. acyl-CoA dehydrogenase (hexadecanoyl-CoA), encoded by AAT18_RS21575 and AAT18_RS03085 and AAT18_RS24900.

heterolactic fermentation
- NAD + 6-Phospho-D-gluconate ⇌ NADH + CO2 + D-Ribulose5-phosphate in the cytosol. rxn11040 (EC 1.1.1.343, 1.1.1.44), encoded by AAT18_RS14010.

ATP biosynthesis
- ADP [cytosol] + Phosphate [cytosol] + 4 H+ [extracellular space] ⇌ H2O [cytosol] + ATP [cytosol] + 3 H+ [cytosol]. F(1)-ATPase (EC 3.6.3.14, 7.1.2.2), encoded by AAT18_RS10195 and AAT18_RS10180 and AAT18_RS10175 and AAT18_RS10185 and AAT18_RS10190.

adenosylcobalamin biosynthesis II (aerobic)
- S-Adenosyl-L-methionine + UroporphyrinogenIII ⇌ S-Adenosyl-homocysteine + H+ + Precorrin 1 in the cytosol. S-adenosyl-L-methionine:uroporphyrinogen-III C-methyltransferase (EC 2.1.1.107), encoded by AAT18_RS19230 and AAT18_RS11560.
- S-Adenosyl-L-methionine + Precorrin 1 ⇌ S-Adenosyl-homocysteine + Precorrin 2 in the cytosol. S-adenosyl-L-methionine:precorrin-1 C-methyltransferase (EC 2.1.1.107), encoded by AAT18_RS19230 and AAT18_RS11560.

D-Alanine metabolism
- L-Alanine ⇌ D-Alanine in the cytosol. alanine racemase (EC 5.1.1.1), encoded by AAT18_RS17930.
- ATP + 2 D-Alanine → ADP + Phosphate + H+ + Ala-Ala in the cytosol. D-AlanineD-Alanine ligase (ADP-forming) (EC 6.3.2.4), no gene assigned.

aerobic respiration I (cytochrome c)
- NADH + H+ + Ubiquinone-8 → NAD + Ubiquinol-8 in the cytosol. dihydronicotinamide adenine dinucleotide-coenzyme Q reductase (EC 1.6.5.2, 1.6.5.3, 1.6.5.9), encoded by AAT18_RS24280 and AAT18_RS13970 and AAT18_RS07080.
- Succinate + Ubiquinone-8 ⇌ Fumarate + Ubiquinol-8 in the cytosol. fumarate reductase complex (i.e. FRD, involved in anaerobic respiration, repressed in aerobic respiration) (EC 1.3.5.1, 1.3.99.1), encoded by (AAT18_RS15020 and AAT18_RS17610) or AAT18_RS17600 or (AAT18_RS17615 and AAT18_RS15020 and AAT18_RS15015 and AAT18_RS17610).

acetoin degradation
- NAD + CoA + ACTN ⇌ NADH + Acetyl-CoA + H+ + Acetaldehyde in the cytosol. acetyl-CoA:acetoin O-acetyltransferase (EC 2.3.1.190), encoded by AAT18_RS14745 and AAT18_RS14740 and AAT18_RS22135 and AAT18_RS14735 and AAT18_RS22140.

ophiobolin F biosynthesis
- Isopentenyldiphosphate + Geranylgeranyl diphosphate → PPi + H+ + pendp in the cytosol. geranylgeranyl-diphosphate:isopentenyl-diphosphate transtransferase (EC 2.5.1.81), encoded by AAT18_RS18975.

enterobacterial common antigen biosynthesis
- UDP-N-acetylglucosamine + Undecaprenylphosphate ⇌ UMP + Undecaprenyl diphospho N-acetyl-glucosamine in the cytosol. UDP-N-acetyl-D-glucosamine:undecaprenyl-phosphate N-acetyl-D-glucosamine phosphotransferase (EC 2.7.8.33), encoded by AAT18_RS10150.

Quinone Biosynthesis
- Isopentenyldiphosphate + pendp → PPi + H+ + all-trans-Hexaprenyl diphosphate in the cytosol. PPTT (EC 2.5.1.-, 2.5.1.33), encoded by AAT18_RS18975.

pyruvate fermentation to hexanol (engineered)
- NADH + H+ + (2E)-Hexenoyl-CoA → NAD + Hexanoyl-CoA in the cytosol. trans-2-hexenoyl-CoA  reductase (NAD+) (EC 1.3.1.44), encoded by AAT18_RS21575 and AAT18_RS03085 and AAT18_RS24900.

long-chain fatty acid activation
- ATP + CoA + ocdca → PPi + AMP + H+ + strcoa in the cytosol. acyl-coenzyme A ligase (EC 6.2.1.3), encoded by AAT18_RS04455 and AAT18_RS24705 and AAT18_RS25090 and AAT18_RS02955 and AAT18_RS23790 and AAT18_RS08615 and AAT18_RS05660 and AAT18_RS06415 and AAT18_RS21850 and AAT18_RS24880 and AAT18_RS24620 and AAT18_RS04005 and AAT18_RS20650 and AAT18_RS26340 and AAT18_RS22830 and AAT18_RS23685 and AAT18_RS04170 and AAT18_RS11555 and AAT18_RS26155 and AAT18_RS21570 and AAT18_RS24460 and AAT18_RS05435 and AAT18_RS21705 and AAT18_RS00580 and AAT18_RS08655 and AAT18_RS02530 and AAT18_RS25600 and AAT18_RS24955 and AAT18_RS09285 and AAT18_RS18335 and AAT18_RS24750 and AAT18_RS03850 and AAT18_RS16805 and AAT18_RS04195 and AAT18_RS04765 and AAT18_RS16695 and AAT18_RS21440 and AAT18_RS00455 and AAT18_RS04420 and AAT18_RS09760 and AAT18_RS08315 and AAT18_RS02115 and AAT18_RS17400 and AAT18_RS05465 and AAT18_RS25125 and AAT18_RS02160 and AAT18_RS21545 and AAT18_RS23510 and AAT18_RS09220 and AAT18_RS08355 and AAT18_RS21860 and AAT18_RS14610 and AAT18_RS07230 and AAT18_RS22160 and AAT18_RS09745 and AAT18_RS05355 and AAT18_RS15740.
- ATP + CoA + Myristic acid → PPi + AMP + H+ + Myristoyl-CoA in the cytosol. acyl-coenzyme A ligase (EC 6.2.1.3), encoded by AAT18_RS04455 and AAT18_RS24705 and AAT18_RS25090 and AAT18_RS02955 and AAT18_RS23790 and AAT18_RS08615 and AAT18_RS24880 and AAT18_RS06415 and AAT18_RS21850 and AAT18_RS05660 and AAT18_RS24620 and AAT18_RS26340 and AAT18_RS20650 and AAT18_RS04005 and AAT18_RS22830 and AAT18_RS26155 and AAT18_RS04170 and AAT18_RS23685 and AAT18_RS11555 and AAT18_RS21570 and AAT18_RS05435 and AAT18_RS24460 and AAT18_RS00580 and AAT18_RS21705 and AAT18_RS08655 and AAT18_RS02530 and AAT18_RS09285 and AAT18_RS24955 and AAT18_RS25600 and AAT18_RS18335 and AAT18_RS24750 and AAT18_RS03850 and AAT18_RS16805 and AAT18_RS04765 and AAT18_RS04195 and AAT18_RS16695 and AAT18_RS21440 and AAT18_RS00455 and AAT18_RS04420 and AAT18_RS09760 and AAT18_RS08315 and AAT18_RS02115 and AAT18_RS17400 and AAT18_RS05465 and AAT18_RS25125 and AAT18_RS02160 and AAT18_RS21545 and AAT18_RS23510 and AAT18_RS09220 and AAT18_RS08355 and AAT18_RS21860 and AAT18_RS14610 and AAT18_RS07230 and AAT18_RS22160 and AAT18_RS09745 and AAT18_RS05355 and AAT18_RS15740.

L-valine degradation I
- FADH2 + Methacrylyl-CoA → FAD + H+ + Isobutyryl-CoA in the cytosol. isobutyryl-CoA dehydrogenase (EC 1.3.8.-), encoded by AAT18_RS09995 or AAT18_RS16790.

Valine, leucine, and isoleucine metabolism
- NAD + 3-Hydroxyisobutyrate ⇌ NADH + H+ + 3-Oxo-2-methylpropanoate in the cytosol. 3-Hydroxy-2-methylpropanoate:NAD+ oxidoreductase (EC 1.1.1.31), encoded by (AAT18_RS05395 and AAT18_RS10005) or (AAT18_RS00970 and AAT18_RS23705 and AAT18_RS00800 and AAT18_RS19700 and AAT18_RS05455 and AAT18_RS02435 and AAT18_RS12250 and AAT18_RS23250).

Central Metabolism
- CO2 + H+ + Succinyl-CoA + Reducedferredoxin ⇌ CoA + 2-Oxoglutarate + Oxidizedferredoxin in the cytosol. 2-oxoglutarate synthase (rev) (EC 1.2.7.3), encoded by AAT18_RS24635 or AAT18_RS24630.

Carbon fixation pathways in prokaryotes
- Fumarate + FADH2 → FAD + Succinate + H+ in the cytosol. Succinate:(acceptor) oxidoreductase (EC 1.3.99.1), encoded by AAT18_RS17600 or (AAT18_RS17610 and AAT18_RS15020 and AAT18_RS15015 and AAT18_RS17615).

Glycerolipid metabolism
- NAD + Glycerol ⇌ NADH + H+ + D-Glyceraldehyde in the cytosol. Glycerol:NAD+ oxidoreductase (EC 1.1.1.-, 1.1.1.1, 1.1.1.21), encoded by AAT18_RS03045 and AAT18_RS17620 and AAT18_RS23940 and AAT18_RS05780 and AAT18_RS18615 and AAT18_RS00430 and AAT18_RS07100 and AAT18_RS19690 and AAT18_RS02510 and AAT18_RS26290 and AAT18_RS02745 and AAT18_RS18590 and AAT18_RS09270 and AAT18_RS18320 and AAT18_RS05950 and AAT18_RS14145 and AAT18_RS26240 and AAT18_RS15835 and AAT18_RS24560.
- H2O + NAD + D-Glyceraldehyde → NADH + 2 H+ + Glycerate in the cytosol. D-Glyceraldehyde:NAD+ oxidoreductase (EC 1.2.1.3), encoded by AAT18_RS00690 and AAT18_RS24730 and AAT18_RS00425 and AAT18_RS03040 and AAT18_RS22470 and AAT18_RS18325 and AAT18_RS05405 and AAT18_RS05520 and AAT18_RS24525 and AAT18_RS14390 and AAT18_RS09720 and AAT18_RS05575 and AAT18_RS26210 and AAT18_RS02325 and AAT18_RS24710 and AAT18_RS22180 and AAT18_RS00370 and AAT18_RS18375 and AAT18_RS02490 and AAT18_RS05630.

superpathway of cytosolic glycolysis (plants), pyruvate dehydrogenase and TCA cycle
- NAD + CoA + 2-Oxoglutarate ⇌ NADH + CO2 + Succinyl-CoA in the cytosol. 2-Oxoglutarate dehydrogenase complex (EC 1.2.1.M9, 1.2.4.2, 1.8.1.4), encoded by AAT18_RS08555 or AAT18_RS08555.

Channel-type facilitator
- H+ [extracellular space] + K+ [cytosol] ⇌ H+ [cytosol] + K+ [extracellular space]. potassium transport out via proton antiport (EC 2.A.37.-.-), encoded by AAT18_RS05865 or (AAT18_RS05860 and AAT18_RS12205 and AAT18_RS12200).

Styrene degradation
- H2O + Acrylamide → NH3 + Acrylate in the cytosol. AMID5 (EC 3.5.1.4), encoded by AAT18_RS21775.

trehalose biosynthesis I
- UDP-glucose + D-glucose-6-phosphate ⇌ UDP + Trehalose 6-phosphate in the cytosol. UDPglucose:D-glucose-6-phosphate 1-alpha-D-glucosyltransferase (EC 2.4.1.15), encoded by AAT18_RS04275 and AAT18_RS14795.

Inositol Metabolism
- H2O + DKDI → H+ + DKH in the cytosol. rxn03931 (EC 3.7.1.-), encoded by AAT18_RS04350.

Nucleotide Metabolism
- AMP + Triphosphate ⇌ ADP + PPi in the cytosol. adenylate kinase (Inorganic triphosphate), encoded by AAT18_RS18085.

arsenic detoxification (mammals)
- Arsenite [cytosol] ⇌ Arsenite [extracellular space]. arsenite transporter via uniport, encoded by AAT18_RS02710.

superpathway of histidine, purine, and pyrimidine biosynthesis
- S-Dihydroorotate + Ubiquinone-8 → Orotate + Ubiquinol-8 in the cytosol. (S)-dihydroorotate:quinone oxidoreductase (EC 1.3.3.1, 1.3.5.2), encoded by AAT18_RS13465.

Tryptophan metabolism
- H2O + Indole-3-acetamide → NH3 + Indoleacetate in the cytosol. Indole-3-acetamide amidohydrolase (EC 3.5.1.4), encoded by AAT18_RS21775.

Respiration
- NADP + H+ + Reducedferredoxin ⇌ NADPH + Oxidizedferredoxin in the cytosol. Ferredoxin:NADP+ oxidoreductase (EC 1.18.1.2), encoded by AAT18_RS23120 and AAT18_RS05460 and AAT18_RS20255 and AAT18_RS18815.

sedoheptulose bisphosphate bypass
- ATP + Sedoheptulose7-phosphate ⇌ ADP + H+ + Sedoheptulose 1,7-bisphosphate in the cytosol. ATP:Sedoheptulose 7-phosphate 1-phosphotransferase (EC 2.7.1.11), encoded by AAT18_RS16355.

superpathway of purine nucleotides de novo biosynthesis II
- ATP + Formate + GAR → ADP + Phosphate + H+ + N-Formyl-GAR in the cytosol. glycinamide ribonucleotide transformylase (EC 2.1.2.-), encoded by AAT18_RS20265.

pentose phosphate pathway (oxidative branch) I
- NADP + D-glucose-6-phosphate ⇌ NADPH + H+ + 6-phospho-D-glucono-1-5-lactone in the cytosol. D-glucose-6-phosphate:NADP+ 1-oxidoreductase (EC 1.1.1.363, 1.1.1.49), encoded by AAT18_RS13195 and AAT18_RS25315.

Fatty acid activation
- ATP + CoA + octadecenoate → PPi + AMP + Octadecenoyl-CoA in the cytosol. fatty-acid--CoA ligase (octadecenoate), encoded by AAT18_RS04455 and AAT18_RS24705 and AAT18_RS25090 and AAT18_RS02955 and AAT18_RS23790 and AAT18_RS08615 and AAT18_RS24880 and AAT18_RS06415 and AAT18_RS05660 and AAT18_RS21850 and AAT18_RS24620 and AAT18_RS04005 and AAT18_RS20650 and AAT18_RS26340 and AAT18_RS22830 and AAT18_RS23685 and AAT18_RS04170 and AAT18_RS26155 and AAT18_RS11555 and AAT18_RS21570 and AAT18_RS24460 and AAT18_RS05435 and AAT18_RS21705 and AAT18_RS00580 and AAT18_RS08655 and AAT18_RS02530 and AAT18_RS09285 and AAT18_RS25600 and AAT18_RS24955 and AAT18_RS18335 and AAT18_RS24750 and AAT18_RS03850 and AAT18_RS16805 and AAT18_RS04195 and AAT18_RS04765 and AAT18_RS16695 and AAT18_RS21440 and AAT18_RS00455 and AAT18_RS04420 and AAT18_RS09760 and AAT18_RS08315 and AAT18_RS02115 and AAT18_RS17400 and AAT18_RS05465 and AAT18_RS25125 and AAT18_RS02160 and AAT18_RS21545 and AAT18_RS23510 and AAT18_RS09220 and AAT18_RS08355 and AAT18_RS21860 and AAT18_RS14610 and AAT18_RS07230 and AAT18_RS22160 and AAT18_RS09745 and AAT18_RS05355 and AAT18_RS15740.

Lipid A-core biosynthesis (E. coli K-12)
- 3 H+ + kdo2-lipid a + ADP-L-glycero-D-manno-heptose → ADP + heptosyl-kdo2-lipidA in the cytosol. heptosyltransferase I (LPS core synthesis) (EC 2.4.-.-), no gene assigned.
- ADP-L-glycero-D-manno-heptose + heptosyl-kdo2-lipidA → ADP + heptosyl-heptosyl-kdo2-lipidA in the cytosol. heptosyltransferase II (LPS core synthesis) (EC 2.-.-.-), no gene assigned.

L-lysine biosynthesis I
- Pyruvate + L-Aspartate4-semialdehyde → 2 H2O + H+ + Dihydrodipicolinate in the cytosol. L-Aspartate-4-semialdehyde hydro-lyase (adding pyruvate and cyclizing) (EC 4.2.1.52), no gene assigned.

Threonine and Lysine Metabolism
- NADPH + NH3 + 2 H+ + tetrahydrodipicolinate → NADP + meso-2,6-Diaminopimelate in the cytosol. diaminopimelate dehydrogenase, no gene assigned.

superpathway of (Kdo)2-lipid A biosynthesis
- D-Ribulose5-phosphate → D-Arabinose5-phosphate in the cytosol. D-arabinose-5-phosphate aldose-ketose-isomerase (EC 5.3.1.13), no gene assigned.

Fatty acid synthesis
- 15 NADPH + Acetyl-CoA + 22 H+ + 8 Malonyl-CoA → 7 H2O + 15 NADP + 9 CoA + 8 CO2 + octadecenoate in the cytosol. b-ketoacyl synthetase (n-C18:1), no gene assigned.